The Consensus Genome-Scale Metabolic Model of Yeast (hongzhonglu/digital_cell_course): Cysteine and methionine metabolism
Organism: Saccharomyces cerevisiae S288C
23 reactions and 28 genes.

reaction | equation | compartment | EC | gene rule | PMID
5'-methylthioadenosine phosphorylase | 5'-S-methyl-5'-thioadenosine + phosphate → adenine + S-methyl-5-thio-alpha-D-ribose 1-phosphate | cytoplasm | 2.4.2.28 | MEU1 [YLR017W] | 14506228
5-methylthioribose-1-phosphate isomerase | S-methyl-5-thio-alpha-D-ribose 1-phosphate ⇌ S-methyl-5-thio-D-ribulose 1-phosphate | cytoplasm | - | MRI1 [YPR118W] | 14506228
5-methylthio-5-deoxy-D-ribulose 1-phosphate dehydratase | S-methyl-5-thio-D-ribulose 1-phosphate → 5-(methylsulfanyl)-2,3-dioxopentyl phosphate + H2O | cytoplasm | - | MDE1 [YJR024C] | 14506228
2,3-diketo-5-methylthio-1-phosphopentane degradation reaction | 5-(methylsulfanyl)-2,3-dioxopentyl phosphate + 3 H2O → 4-methylthio-2-oxobutanoate + formate + 6 H+ + phosphate | cytoplasm | 1.13.11.54, 3.1.3.77 | UTR4 [YEL038W] and ADI1 [YMR009W] | 14506228
2-keto-4-methylthiobutyrate transamination | 4-methylthio-2-oxobutanoate + L-glutamate → 2-oxoglutarate + L-methionine | cytoplasm | - | BAT1 [YHR208W] or BAT2 [YJR148W] or ARO8 [YGL202W] or ARO9 [YHR137W] | 14506228
2-aminobutanoate:2-oxoglutarate aminotransferase | 2-oxobutanoate + L-glutamate ⇌ 2-oxoglutarate + 2-aminobutanoate | cytoplasm | 2.6.1.42 | - | -
methionine adenosyltransferase | ATP + H2O + L-methionine → diphosphate + phosphate + S-adenosyl-L-methionine | cytoplasm | 2.5.1.6 | SAM2 [YDR502C] or SAM1 [YLR180W] | 194884
homocysteine S-methyltransferase | L-homocysteine + S-adenosyl-L-methionine → H+ + L-methionine + S-adenosyl-L-homocysteine | cytoplasm | 2.1.1.10 | MHT1 [YLL062C] or SAM4 [YPL273W] | 11013242
L-methionine:thioredoxin-disulfide S-oxidoreductase | H2O + L-methionine + TRX1 disulphide ⇌ H+ + TRX1 + L-methionine (S)-S-oxide | cytoplasm | 1.8.4.11 | MXR1 [YER042W] | -
N-Acyl-Aliphatic-L-Amino Acid Amidohydrolase | H2O + N(alpha)-acetyl-L-methionine ⇌ acetate + L-methionine | cytoplasm | 3.5.1.14 | - | -
adenosylhomocysteinase | H2O + S-adenosyl-L-homocysteine → adenosine + L-homocysteine | cytoplasm | 3.3.1.1 | SAH1 [YER043C] | 15556636
5-methyltetrahydropteroyltriglutamate-homocysteine S-methyltransferase | 5-methyltetrahydropteroyltri-L-glutamic acid + L-homocysteine → L-methionine + tetrahydropteroyltri-L-glutamic acid | cytoplasm | 2.1.1.14 | MET6 [YER091C] | 3542720
methionine synthase | 5-methyltetrahydrofolate + L-homocysteine → L-methionine + THF | cytoplasm | 2.1.1.14 | MET6 [YER091C] | 16083849
Iron sulfur cluster assembly protein 2, mitochondrial (Iron sulfur cluster scaffold protein 2) | S-sulfanyl-[L-cysteine desulfurase] + [disordered-form [Fe-S] cluster scaffold protein] → S-sulfanyl-[cysteine desulfurase]-[disordered-form scaffold protein] complex | mitochondrion | - | ISU2 [YOR226C] or ISU1 [YPL135W] | -
3-Sulfino-L-alanine 4-carboxy-lyase | H2O + 3-sulfino-L-alanine → H+ + L-alanine + sulphite | cytoplasm | 3.13.1.- | - | -
Amino-Acid N-Acetyltransferase | coenzyme A + H+ + N-acetyl-L-cysteine ⇌ acetyl-CoA + L-cysteine | cytoplasm | - | - | -
homoserine O-trans-acetylase | acetyl-CoA + L-homoserine → coenzyme A + O-acetyl-L-homoserine | cytoplasm | 2.3.1.31 | MET2 [YNL277W] | 16232856
O-acetylhomoserine (thiol)-lyase | hydrogen sulfide + O-acetyl-L-homoserine → acetate + L-homocysteine | cytoplasm | 2.5.1.47, 2.5.1.49 | MET17 [YLR303W] | 15042590
serine O-acetyltransferase | acetyl-CoA + L-serine → coenzyme A + O-acetyl-L-serine | cytoplasm | - | ARD1 [YHR013C] and NAT1 [YDL040C] and NAT5 [YOR253W] | 8335636
O-succinylhomoserine lyase (L-cysteine) | L-cysteine + O-succinyl-L-homoserine ⇌ H+ + L-cystathionine + succinate | cytoplasm | 4.4.1.1 | HSU1 [YLL058W] or YML082W or CYS3 [YAL012W] | 8511969
cystathionine b-lyase | H2O + L-cystathionine → ammonium + L-homocysteine + pyruvate | cytoplasm | 4.4.1.8 | IRC7 [YFR055W] or STR3 [YGL184C] | 10922376
cystathionine g-lyase | H2O + L-cystathionine → 2-oxobutanoate + ammonium + L-cysteine | cytoplasm | 4.4.1.1 | CYS3 [YAL012W] | 1577698
L-cysteate bisulfite-lyase (deaminating) | H2O + L-cysteate → ammonium + H+ + pyruvate + sulphite | cytoplasm | 4.4.1.25 | - | -